Organism: Bos taurus
Category: Metabolite Pathway / Metabolic
Propagated by homology from SMP0021201

## Summary
A triglyceride (TG, triacylglycerol, TAG, or triacylglyceride) is an ester derived from glycerol and three fatty acids. Triglycerides are the main constituents of body fat in humans and other animals, as well as vegetable fat. They are also present in the blood to enable the bidirectional transference of adipose fat and blood glucose from the liver, and are a major component of human skin oils. (Wikipedia) De novo biosynthesis of triglycerides is also known as the phosphatidic acid pathway, and it is mainly associated with the liver and adipose tissue. All membrane-localized enzymes are coloured dark green in the image. First, dihydroxyacetone phosphate (or glycerone phosphate) from glycolysis is used by the cytosolic enzyme glycerol-3-phosphate dehydrogenase [NAD(+)] to synthesize sn-glycerol 3-phosphate. Second, the mitochondrial outer membrane enzyme glycerol-3-phosphate acyltransferase esterifies an acyl-group to the sn-1 position of sn-glycerol 3-phosphate to form 1-acyl-sn-glycerol 3-phosphate (lysophosphatidic acid or LPA). The next three steps are localized to the endoplasmic reticulum membrane. The enzyme 1-acyl-sn-glycerol-3-phosphate acyltransferase converts LPA into phosphatidic acid (1,2-diacyl-sn-glycerol 3-phosphate) by esterifying an acyl-group to the sn-2 position of the glycerol backbone. Next, magnesium-dependent phosphatidate phosphatase catalyzes the conversion of phosphatidic acid into diacylglycerol. Last, the enzyme diacylglycerol O-acyltransferase synthesizes triacylglycerol from diacylglycerol and a fatty acyl-CoA.

## Reactions among these elements
1. Dihydroxyacetone phosphate + NADH => Glycerol 3-phosphate + NAD; catalyst: Glycerol-3-phosphate dehydrogenase [NAD(+)], cytoplasmic (GPD1)
2. Palmitoleyl-CoA + Glycerol 3-phosphate => Coenzyme A + LysoPA(16:1(9Z)/0:0); catalyst: Glycerol-3-phosphate acyltransferase (GNPAT), glycerol-3-phosphate acyltransferase
3. LysoPA(16:1(9Z)/0:0) + Pentadecanoyl-CoA => Coenzyme A + PA(16:1(9Z)/15:0); catalyst: 1-Acyl-sn-glycerol-3-phosphate acyltransferase
4. PA(16:1(9Z)/15:0) + Water => DG(16:1(9Z)/15:0/0:0) + Phosphate; catalyst: Phosphatidate phosphatase
5. DG(16:1(9Z)/15:0/0:0) + Nervonoyl-CoA => TG(16:1(9Z)/15:0/24:1(15Z)) + Coenzyme A; catalyst: Diacylglycerol O-acyltransferase

## Proteins
Glycerol-3-phosphate dehydrogenase [NAD(+)], cytoplasmic (GPD1, Q5EA88)

## Metabolites
Coenzyme A; DG(16:1(9Z)/15:0/0:0); Dihydroxyacetone phosphate; Glycerol 3-phosphate; Hydrogen Ion; LysoPA(16:1(9Z)/0:0); NAD; NADH; Nervonoyl-CoA; PA(16:1(9Z)/15:0); Palmitoleyl-CoA; Pentadecanoyl-CoA; Phosphate; TG(16:1(9Z)/15:0/24:1(15Z)); Water

## References
PMID 16305752, PMID 16276094, PMID 11860120, PMID 19393038, PMID 11827942, PMID 12077321

Pathway: De Novo Triacylglycerol Biosynthesis TG(16:1(9Z)/15:0/24:1(15Z)) (SMP0154439)